Cardiolipin Biosynthesis CL(18:1(11Z)/18:2(9Z,12Z)/20:3(5Z,8Z,11Z)/20:3(5Z,8Z,11Z)) (SMP0085117, PW086135)

Organism: Caenorhabditis elegans
Category: Metabolite Pathway / Metabolic

Description:
Cardiolipin (CL) is an important component of the inner mitochondrial membrane where it constitutes about 20% of the total lipid composition. It is essential for the optimal function of numerous enzymes that are involved in mitochondrial energy metabolism (Wikipedia). Cardiolipin biosynthesis occurs mainly in the mitochondria, but there also exists an alternative synthesis route for CDP-diacylglycerol that takes place in the endoplasmic reticulum. This second route may supplement this pathway. All membrane-localized enzymes are coloured dark green in the image. First, dihydroxyacetone phosphate (or glycerone phosphate) from glycolysis is used by the cytosolic enzyme glycerol-3-phosphate dehydrogenase [NAD(+)] to synthesize sn-glycerol 3-phosphate. Second, the mitochondrial outer membrane enzyme glycerol-3-phosphate acyltransferase esterifies an acyl-group to the sn-1 position of sn-glycerol 3-phosphate to form 1-acyl-sn-glycerol 3-phosphate (lysophosphatidic acid or LPA). Third, the enzyme 1-acyl-sn-glycerol-3-phosphate acyltransferase converts LPA into phosphatidic acid (PA or 1,2-diacyl-sn-glycerol 3-phosphate) by esterifying an acyl-group to the sn-2 position of the glycerol backbone. PA is then transferred to the inner mitochondrial membrane to continue cardiolipin synthesis. Fourth, magnesium-dependent phosphatidate cytidylyltransferase catalyzes the conversion of PA into CDP-diacylglycerol. Fifth, CDP-diacylglycerol--glycerol-3-phosphate 3-phosphatidyltransferase synthesizes phosphatidylglycerophosphate (PGP). Sixth, phosphatidylglycerophosphatase and protein-tyrosine phosphatase dephosphorylates PGP to form phosphatidylglycerol (PG). Last, cardiolipin synthase catalyzes the synthesis of cardiolipin by transferring a phosphatidyl group from a second CDP-diacylglycerol to PG.

Steps:
1. NADH + Dihydroxyacetone phosphate + Hydrogen Ion => NAD + Glycerol 3-phosphate; catalysed by Glycerol-3-phosphate dehydrogenase [NAD(+)], cytoplasmic (gpdh-2)
2. Glycerol 3-phosphate + cis-Vaccenoyl-CoA => Coenzyme A + LPA(18:1(11Z)/0:0); catalysed by Probable glycerol-3-phosphate acyltransferase, mitochondrial (acl-6)
3. Linoleoyl-CoA + LPA(18:1(11Z)/0:0) => Coenzyme A + PA(18:1(11Z)/18:2(9Z,12Z)); catalysed by Putative 1-acyl-sn-glycerol-3-phosphate acyltransferase acl-1 (acl-1)
4. Transport: PA(18:1(11Z)/18:2(9Z,12Z)) [Mitochondrial Outer Membrane] => PA(18:1(11Z)/18:2(9Z,12Z)) [Mitochondrial Inner Membrane]
5. PA(18:1(11Z)/18:2(9Z,12Z)) + Cytidine triphosphate => CDP-DG(18:1(11Z)/18:2(9Z,12Z)) + Pyrophosphate; catalysed by Phosphatidate cytidylyltransferase (cdgs-1); EC 2.7.7.41
6. CDP-DG(18:1(11Z)/18:2(9Z,12Z)) + Glycerol 3-phosphate => Cytidine monophosphate + PGP(18:1(11Z)/18:2(9Z,12Z)); catalysed by CDP-diacylglycerol--glycerol-3-phosphate 3-phosphatidyltransferase (pgs-1); EC 2.7.8.5
7. PGP(18:1(11Z)/18:2(9Z,12Z)) + Water => PG(18:1(11Z)/18:2(9Z,12Z)) + Phosphate; catalysed by Uncharacterized protein (F13D11.3)
8. CDP-DG(20:3(5Z,8Z,11Z)/20:3(5Z,8Z,11Z)) + PG(18:1(11Z)/18:2(9Z,12Z)) => Cytidine monophosphate + CL(18:1(11Z)/18:2(9Z,12Z)/20:3(5Z,8Z,11Z)/20:3(5Z,8Z,11Z)); catalysed by Probable cardiolipin synthase (CMP-forming) (crls-1)

Linked pathways:
Glycolysis via Dihydroxyacetone phosphate

Proteins:
Probable glycerol-3-phosphate dehydrogenase 2 (gpdh-2, P34517); Probable cardiolipin synthase (CMP-forming) (crls-1, O01916); Uncharacterized protein (F13D11.3, Q19388); CDP-diacylglycerol--glycerol-3-phosphate 3-phosphatidyltransferase (pgs-1, Q9BL79); Phosphatidate cytidylyltransferase (cdgs-1, P53439); Putative 1-acyl-sn-glycerol-3-phosphate acyltransferase acl-1 (acl-1, Q93841); Probable glycerol-3-phosphate acyltransferase, mitochondrial (acl-6, Q22949)

Metabolites:
CDP-DG(18:1(11Z)/18:2(9Z,12Z)); CDP-DG(20:3(5Z,8Z,11Z)/20:3(5Z,8Z,11Z)); CL(18:1(11Z)/18:2(9Z,12Z)/20:3(5Z,8Z,11Z)/20:3(5Z,8Z,11Z)); Coenzyme A; Cytidine monophosphate; Cytidine triphosphate; Dihydroxyacetone phosphate; Glycerol 3-phosphate; Hydrogen Ion; LPA(18:1(11Z)/0:0); Linoleoyl-CoA; NAD; NADH; PA(18:1(11Z)/18:2(9Z,12Z)); PG(18:1(11Z)/18:2(9Z,12Z)); PGP(18:1(11Z)/18:2(9Z,12Z)); Phosphate; Pyrophosphate; Water; cis-Vaccenoyl-CoA

References:
PMID 22409430, PMID 28978773, PMID 26121959, PMID 7906398, PMID 9851916, PMID 24449268